One subsystem of AGORA2 Escherichia coli DEC1B, a genome-scale metabolic model of Escherichia coli DEC1B, version 2.01: 3 reactions and 2 genes.

1. 3-Hydroxy-OPC4-CoA :NAD+ Oxidoreductase
   3-Hydroxy-OPC4-CoA + Nicotinamide adenine dinucleotide ⇌ 3-Oxo-OPC4-CoA + proton + Nicotinamide adenine dinucleotide - reduced  (cytosol)
   Genes: BC88_RS11570 or BC88_RS03675

2. 3-Hydroxy-OPC6-CoA:NAD+ Oxidoreductase
   3-Hydroxy-OPC6-CoA + Nicotinamide adenine dinucleotide ⇌ 3-Oxo-OPC6-CoA + proton + Nicotinamide adenine dinucleotide - reduced  (cytosol)
   Genes: BC88_RS11570 or BC88_RS03675

3. 3-Hydroxy-OPC8-CoA:NAD+ Oxidoreductase
   3-Hydroxy-OPC8-CoA + Nicotinamide adenine dinucleotide ⇌ 3-Oxo-OPC8-CoA + proton + Nicotinamide adenine dinucleotide - reduced  (cytosol)
   Genes: BC88_RS03675 or BC88_RS11570

Subsystem: Fatty acid biosynthesis